E. coli iJR904 (bioasp/meneco-pp): Arginine and proline metabolism
Organism: an organism or community that the file does not name
24 reactions.
The model file names no subsystems; reactions are grouped by the subsystem or pathway that their identifiers have in BiGG, VMH, KEGG or MetaCyc, so a group may be only a fragment of its pathway.

reaction | equation | compartment | EC | gene rule | PMID
ACODA: Acetylornithine deacetylase | N2-Acetyl-L-ornithine + H2O => Acetate + Ornithine | cytosol | 3.5.1.14, 3.5.1.16 | - | -
ORNDC: Ornithine Decarboxylase | H+ + Ornithine => Putrescine + CO2 | cytosol | 4.1.1.17 | - | -
PTRCTA: Putrescine Transaminase | 2-Oxoglutarate + Putrescine => glu-L + 4-Aminobutanal | cytosol | 2.6.1.29, 2.6.1.82 | - | -
ACGS: N-acetylglutamate synthase | Acetyl-CoA + glu-L => H+ + N-Acetyl-L-glutamate + Coenzyme A | cytosol | 2.3.1.1 | - | -
ACGK: Acetylglutamate kinase | N-Acetyl-L-glutamate + ATP C10H12N5O13P3 => ADP C10H12N5O10P2 + N-Acetyl-L-glutamyl 5-phosphate | cytosol | 2.7.2.8 | - | -
ACOTA: Acetylornithine transaminase | N2-Acetyl-L-ornithine + 2-Oxoglutarate <=> glu-L + N-Acetyl-L-glutamate 5-semialdehyde | cytosol | 2.6.1.11 | - | -
GLU5K: Glutamate 5-kinase | ATP C10H12N5O13P3 + glu-L => ADP C10H12N5O10P2 + L-Glutamate 5-phosphate | cytosol | 2.7.2.11 | - | -
SPMS: Spermidine synthase | S-Adenosylmethioninamine + Putrescine => H+ + 5-Methylthioadenosine + Spermidine | cytosol | 2.5.1.16 | - | -
MTAN: Methylthioadenosine nucleosidase | 5-Methylthioadenosine + H2O => Adenine + 5-Methylthio-D-ribose | cytosol | 3.2.2.16, 3.2.2.9 | - | -
SPMDAT2: Spermidine acetyltransferase (N8) | Acetyl-CoA + Spermidine => H+ + N8-Acetylspermidine + Coenzyme A | cytosol | 2.3.1.57, 2.6.1.29 | - | -
ADMDC: Adenosylmethionine decarboxylase | S-Adenosyl-L-methionine + H+ => CO2 + S-Adenosylmethioninamine | cytosol | 4.1.1.50 | - | -
AGMT: Agmatinase | Agmatine + H2O => Urea CH4N2O + Putrescine | cytosol | 3.5.3.11 | - | -
AMPTASEPG: Aminopeptidase (pro-gly) | H2O + L-Prolinylglycine => pro-L + Glycine | cytosol | - | - | -
ARGDCpp: Arginine decarboxylase | arg-L + H+ => Agmatine + CO2 | periplasm | 4.1.1.19 | - | -
ARGSS: Argininosuccinate synthase | asp-L + ATP C10H12N5O13P3 + citr-L => H+ + Diphosphate + N(omega)-(L-Arginino)succinate + AMP C10H12N5O7P | cytosol | 6.3.4.5 | - | -
ARGSL: Argininosuccinate lyase | N(omega)-(L-Arginino)succinate <=> arg-L + Fumarate | cytosol | 4.3.2.1 | - | -
AST: Arginine succinyltransferase | arg-L + Succinyl-CoA => N2-Succinyl-L-arginine + H+ + Coenzyme A | cytosol | 2.3.1.109 | - | -
GHBDHx: Gamma-hydroxybutyrate dehydrogenase (NADH) | H+ + Nicotinamide adenine dinucleotide - reduced + Succinic semialdehyde <=> Nicotinamide adenine dinucleotide + Gamma-hydroxybutyrate | cytosol | 1.1.1.61 | - | -
GSPMDA: Glutathionylspermidine amidase | Glutathionylspermidine + H2O => Reduced glutathione + Spermidine | cytosol | 3.5.1.-, 3.5.1.78 | - | -
P5CR: Pyrroline-5-carboxylate reductase | 1-Pyrroline-5-carboxylate + 2 H+ + Nicotinamide adenine dinucleotide phosphate - reduced => pro-L + Nicotinamide adenine dinucleotide phosphate | cytosol | 1.5.1.2 | - | -
SOTA: Succinylornithine transaminase | 2-Oxoglutarate + N2-Succinyl-L-ornithine => glu-L + N2-Succinyl-L-glutamate 5-semialdehyde | cytosol | 2.6.1.81 | - | -
SGSAD: Succinylglutamic semialdehyde dehydrogenase | H2O + Nicotinamide adenine dinucleotide + N2-Succinyl-L-glutamate 5-semialdehyde => 2 H+ + N2-Succinyl-L-glutamate + Nicotinamide adenine dinucleotide - reduced | cytosol | 1.2.1.71 | - | -
SGDS: Succinylglutamate desuccinylase | H2O + N2-Succinyl-L-glutamate => Succinate + glu-L | cytosol | 3.5.1.96 | - | -
SSALy: Succinate-semialdehyde dehydrogenase (NADP) | H2O + Nicotinamide adenine dinucleotide phosphate + Succinic semialdehyde => Succinate + 2 H+ + Nicotinamide adenine dinucleotide phosphate - reduced | cytosol | 1.2.1.16, 1.2.1.79 | - | -